A KEGG organism pathway
Organism: Oscillatoria nigro-viridis (Prokaryotes > Bacteria > Cyanobacteriota > Phormidium)
Derived from the reference map by orthology, which does not show that the pathway is active here.

Reaction sequence 1
Step 1: Nitrate => Nitrite. Nitrite + H2O + 2 Oxidized ferredoxin <=> Nitrate + 2 Reduced ferredoxin (R00791, EC 1.7.7.2). Catalysed by ferredoxin-nitrate reductase: Osc7112_5685.
Step 2: Nitrite => Ammonia. Ammonia + 2 H2O + 6 Oxidized ferredoxin <=> Nitrite + 6 Reduced ferredoxin + 6 H+ (R00790, EC 1.7.7.1). Catalysed by ferredoxin-nitrite reductase: Osc7112_2344, Osc7112_5690. Alternatively: Ammonia + 3 NAD+ + 2 H2O <=> Nitrite + 3 NADH + 3 H+ (R00787, EC 1.7.1.15). Catalysed by nitrite reductase (NADH) large subunit: Osc7112_2391; nitrite reductase (NADH) small subunit: Osc7112_2390.

Further reactions
* Nitric oxide => Nitrous oxide. 2 Nitric oxide + 2 Ferrocytochrome c + 2 H+ <=> Nitrous oxide + 2 Ferricytochrome c + H2O (R00294, EC 1.7.2.5). Catalysed by nitric oxide reductase subunit B: Osc7112_0369.

Name of this pathway: Nitrogen cycle - Oscillatoria nigro-viridis
KEGG pathway oni01310
Class: Pathway map

This map is essentially the same as map00910 Nitrogen metabolism, but an emphasis here is how chemical compounds are transformed as a biogeochemical cycle and how different microorganisms are involved in specific transformation processes represented by KEGG module M numbers. They include: nitrogen fixation of converting atmospheric nitrogen to ammonia by diazotrophs, such as Rhizobium and Klebsiella, nitrification or oxidation of ammonia to nitrite and nitrate by denitrifying bacteria, such as Nitrosospira, denitrification or reduction of nitrate ultimately to molecular nitrogen by denitrifying bacteria, such as Pseudomonas, dissimilatory nitrate reduction from nitrate to ammonia by many bacteria including Enterobacteria, and annamox or anaerobic ammonium oxidation for conversion of nitrite and ammonium ion directly to molecular nitrogen by certain Planctomycetota. In the nitrogen cycle, eukaryotes are involved only in the energy-consuming assimilatory nitrate reduction. More details of organism groups responsible for each transformation step can be viewed from Taxonomy mapping.

Modules complete in this genome
* Assimilatory nitrate reduction, nitrate => ammonia (M00531)
